One subsystem of Model Exported from COBRA Toolbox (emilpaulitz/PCM), a genome-scale metabolic model of an organism or community that the file does not name: 24 reactions and 25 genes.

1. ATP:L-aspartate 4-phosphotransferase, EC 2.7.2.4
   Adenosine 5-triphosphate + Aspartate => Adenosine 5-diphosphate + Aspartyl-4-phosphate  (chloroplast)
   Genes: ATTsu_0_3G11090 or ATTsu_0_4G27140 or ATTsu_0_5G21140
   Rhea 23776, 23777; KEGG R00480; MetaNetX MNXR96085

2. L-Aspartate-4-semialdehyde:NADP+ oxidoreductase (phosphorylating), EC 1.2.1.11
   NADP+ + Orthophosphate + Aspartate 4-semialdehyde <=> NADPH + H+, proton + Aspartyl-4-phosphate  (chloroplast)
   Rhea 24284, 24285; KEGG R02291; MetaNetX MNXR96039

3. L-Cysteine:2-oxoglutarate aminotransferase, EC 2.6.1.1
   alpha-Ketoglutarate, 2-Oxoglutarate + H+, proton + Cysteine <=> Glutamate + Mercaptopyruvate  (chloroplast)
   Genes: ATTsu_0_2G22060 or ATTsu_0_4G39200
   Rhea 17441, 17442; KEGG R00895; MetaNetX MNXR153293

4. 3-Phosphoserine:2-oxoglutarate aminotransferase, EC 2.6.1.52
   alpha-Ketoglutarate, 2-Oxoglutarate + O-Phosphoserine <=> Glutamate + 3-Phosphohydroxypyruvate  (chloroplast)
   Genes: ATTsu_0_2G17650 or ATTsu_0_4G42940
   Rhea 14329, 14330; KEGG R04173; MetaNetX MNXR162393

5. 3-Phospho-D-glycerate:NAD+ 2-oxidoreductase, EC 1.1.1.95
   NAD+ + 3-Phosphoglycerate <=> NADH + H+, proton + 3-Phosphohydroxypyruvate  (chloroplast)
   Genes: ATTsu_0_1G26450 or ATTsu_0_3G28790 or ATTsu_0_4G41510
   Rhea 12641, 12642; KEGG R01513; MetaNetX MNXR102527

6. L-Homoserine:NAD+ oxidoreductase, EC 1.1.1.3
   NAD+ + Homoserine <=> NADH + H+, proton + Aspartate 4-semialdehyde  (chloroplast)
   Genes: ATTsu_0_4G27140
   Rhea 15757, 15758; KEGG R01773; MetaNetX MNXR100735

7. L-homoserine:NADP+ oxidoreductase, EC 1.1.1.3
   NADP+ + Homoserine <=> NADPH + H+, proton + Aspartate 4-semialdehyde  (chloroplast)
   Genes: ATTsu_0_4G27140
   Rhea 15761, 15762; KEGG R01775; MetaNetX MNXR100734

8. O-phospho-L-serine:hydrogen-sulfide 2-amino-2-carboxyethyltransferase, EC 2.5.1.47
   H+, proton + Hydrosulfide + O-Phosphoserine => Orthophosphate + Cysteine  (chloroplast)
   Genes: ATTsu_0_2G42890
   Rhea 10252, 10253; KEGG R07274; MetaNetX MNXR191292

9. CTH synthase, EC 2.5.1.48
   Cysteine + O-Phosphohomoserine => Orthophosphate + Cystathionine  (chloroplast)
   Genes: ATTsu_0_3G10130

10. O-succinyl-L-homoserine succinate-lyase (adding cysteine), EC 2.5.1.48
   Cysteine + O-Succinyl-L-homoserine <=> Cystathionine + Succinate  (chloroplast)
   Rhea 20397, 20398; KEGG R03260; MetaNetX MNXR104380
   Note: Imported from aragem model, gpr from Uniprot

11. L-serine hydro-lyase (adding homocysteine; L-cystathionine-forming), EC 4.2.1.22
   Serine + Homocysteine <=> H2O, water + Cystathionine  (chloroplast)
   Genes: GRMZM2G569855_T02.CDS or GRMZM2G155323_T02.CDS or GRMZM2G082185_T01.CDS or GRMZM2G569855_T01.CDS or GRMZM2G155323_T01.CDS
   Rhea 10112, 10113; KEGG R01290; MetaNetX MNXR97019
   Note: Evidence and GPR from Uniprot or BRENDA

12. D-cysteine sulfide-lyase (deaminating; pyruvate-forming), EC 4.4.1.15
   H2O, water + D-Cysteine => Ammonia + Pyruvate + H+, proton + Hydrosulfide  (chloroplast)
   Rhea 11268, 11269; KEGG R01874; MetaNetX MNXR96992
   Note: Imported from aragem model, gpr from Uniprot

13. O4-succinyl-L-homoserine:hydrogen sulfide S-(3-amino-3-carboxypropyl)transferase;, EC 2.5.1.48
   H+, proton + Hydrosulfide + O-Succinyl-L-homoserine => Homocysteine + Succinate  (chloroplast)
   Rhea 27826, 27827; KEGG R01288; MetaNetX MNXR104382
   Note: Imported from aragem model, gpr from Uniprot

14. 5-Methyltetrahydropteroyltri-L-glutamate:L-homocysteine S-methyltransferase, EC 2.1.1.14
   Homocysteine + 5-Methyltetrahydropteroyltri-L-glutamate => L-Methionine + Tetrahydropteroyltri-L-glutamate  (chloroplast)
   Genes: ATTsu_0_5G28600
   Rhea 21196, 21197; KEGG R04405; MetaNetX MNXR145603

15. ATP:L-methionine S-adenosyltransferase, EC 2.5.1.6
   H2O, water + Adenosine 5-triphosphate + L-Methionine => Orthophosphate + Diphosphate, Pyrophosphate + S-Adenosylmethionine  (chloroplast)
   Genes: GRMZM2G120302_T02.CDS or GRMZM2G120302_T01.CDS
   Rhea 21080, 21081; KEGG R00177; MetaNetX MNXR198486
   Note: Evidence and GPR from Uniprot or BRENDA

16. succinyl-CoA:L-homoserine O-succinyltransferase, EC 2.3.1.46
   H+, proton + Homoserine + Succinyl-CoA <=> CoA + O-Succinyl-L-homoserine  (chloroplast)
   Genes: unknown gene
   Rhea 22008, 22009; KEGG R01777; MetaNetX MNXR188241

17. O-succinyl-L-homoserine succinate-lyase (deaminating; 2-oxobutanoate-forming), EC 2.5.1.48
   H2O, water + O-Succinyl-L-homoserine => Ammonia + 2-Oxobutanoate + Succinate  (chloroplast)
   KEGG R00999; MetaNetX MNXR104384
   Note: Imported from aragem model, gpr from Uniprot

18. O3-acetyl-L-serine:hydrogen-sulfide 2-amino-2-carboxyethyltransferase;, EC 2.5.1.47
   Hydrosulfide + O-Acetyl-L-serine => Acetate + Cysteine  (chloroplast)
   Genes: ATTsu_0_2G42890
   Rhea 14829, 14830; KEGG R00897; MetaNetX MNXR97007

19. cysteine racemase, EC 5.1.1.10
   Cysteine => D-Cysteine  (chloroplast)
   Genes: unknown gene
   Rhea 59272, 59273; KEGG R00903; MetaNetX MNXR106740
   Note: Evidence and GPR from Uniprot or BRENDA

20. S-adenosyl-L-homocysteine hydrolase, EC 3.13.2.1
   H2O, water + Adenosylhomocysteine => Homocysteine + Adenosine  (chloroplast)
   Genes: Potri.001G320500 or Potri.017G059400
   Rhea 21708, 21709; KEGG R00192; MetaNetX MNXR190611
   Note: Evidence and GPR from Uniprot or BRENDA

21. 3-mercaptopyruvate:sulfide sulfurtransferase, EC 2.8.1.2
   Mercaptopyruvate + Thioredoxin => Pyruvate + 2 H+, proton + Hydrosulfide + Thioredoxin disulfide  (chloroplast)
   KEGG R03105; MetaNetX MNXR146788
   Note: Evidence and GPR from Uniprot or BRENDA

22. H-Ser kinase, EC 2.7.1.39
   Adenosine 5-triphosphate + Homoserine => Adenosine 5-diphosphate + H+, proton + O-Phosphohomoserine  (chloroplast)
   Genes: ATTsu_0_2G17320
   Rhea 13985, 13986; KEGG R01771; MetaNetX MNXR100737

23. O-acetyl-L-serine:thiosulfate 2-amino-2-carboxyethyltransferase, EC 2.5.1.144
   O-Acetyl-L-serine + Thiosulfate => Acetate + H+, proton + S-Sulfo-L-cysteine  (chloroplast)
   Genes: At3g03630
   Rhea 30891, 30892; KEGG R03132; MetaNetX MNXR152865
   Note: Imported from aragem model, gpr from Uniprot

24. L-serine hydro-lyase, EC 4.3.1.17
   Serine => H2O, water + Dehydroalanine  (chloroplast)
   Genes: P25306
   Rhea 40663, 40664; KEGG R00590; MetaNetX MNXR104344
   Note: Evidence and GPR from Uniprot or BRENDA

Subsystem: Cysteine and methionine metabolism